ppGpp biosynthesis in an organism or community that the file does not name
Subsystem of SRR22360830_bin.22 (ParkinsonLab/Chicken_microbiome), a genome-scale metabolic model of an organism or community that the file does not name. It holds 3 reactions and 1 gene.
The model file names no subsystems; reactions are grouped by the subsystem or pathway that their identifiers have in BiGG, VMH, KEGG or MetaCyc, so a group may be only a fragment of its pathway.

1. ATP:GTP 3'-diphosphotransferase (rxn00303_c0), EC 2.7.6.5
   ATP + GTP -> 2 H+ + AMP + Guanosine 5'-triphosphate,3'-diphosphate  (cytosol)
   Genes: k141_95480_7094_9133

2. GDP diphosphokinase (rxn08598_c0), EC 2.7.6.5
   ATP + GDP -> 2 H+ + Guanosine 3',5'-bis(diphosphate) + AMP  (cytosol)
   Genes: k141_95480_7094_9133

3. guanosine-3',5'-bis(diphosphate) 3'-diphosphohydrolase (rxn00242_c0), EC 3.1.7.2
   H2O + Guanosine 3',5'-bis(diphosphate) -> PPi + GDP  (cytosol)
   Genes: k141_95480_7094_9133